Isoquinoline alkaloid biosynthesis in Escherichia coli O9:H4 (strain HS)
Subsystem of Path2Models BMID000000141285, a genome-scale metabolic model of Escherichia coli O9:H4 (strain HS). It holds 3 reactions and 6 genes.
The model assigns no subsystems; reactions are grouped by the KEGG pathway of their KEGG reaction, so a group may be only a fragment of its pathway. Arrows are two-way because the pipeline did not curate directions.

1. L-tyrosine:2-oxoglutarate aminotransferase, EC 2.6.1.1, 2.6.1.5, 2.6.1.57, 2.6.1.9
   2-oxoglutarate + L-tyrosine zwitterion <=> 3-(4-hydroxyphenyl)pyruvate + L-glutamate  (intracellular)
   Genes: EcHS_A1036 or EcHS_A2160 or EcHS_A4294 or MetaCyc_GHHI_4287_MONOMER
   KEGG R00734

2. L-Tyrosine:oxygen oxidoreductase (deaminating), EC 1.4.3.2
   H(+) + H2O + dioxygen + L-tyrosine zwitterion <=> H(+) + NH4(+) + 3-(4-hydroxyphenyl)pyruvate + hydrogen peroxide  (intracellular)
   Genes: EcHS_A1036 or EcHS_A2160 or EcHS_A4294
   KEGG R00729

3. 4-(2-Aminoethyl)-1,2-benzenediol:oxygen oxidoreductase(deaminating)(flavin-containing), EC 1.4.3.21, 1.4.3.4, 1.4.3.6, 1.4.9.2
   H2O + dopamine + dioxygen <=> 3,4-dihydroxyphenylacetaldehyde + NH4(+) + hydrogen peroxide  (intracellular)
   Genes: EcHS_A1473 or MetaCyc_GHHI_1466_MONOMER
   KEGG R04300